beta-Alanine metabolism in Vibrio coralliilyticus
Subsystem of KBase model GCF_000763535.1, a genome-scale metabolic model of Vibrio coralliilyticus. It holds 5 reactions and 8 genes.
The model file names no subsystems; reactions are grouped by the subsystem or pathway that their identifiers have in BiGG, VMH, KEGG or MetaCyc, so a group may be only a fragment of its pathway.

- NAD + CoA + 3-Oxopropanoate ⇌ NADH + CO2 + Acetyl-CoA in the cytosol. 3-Oxopropanoate:NAD+ oxidoreductase (decarboxylating, CoA-acetylating) (EC 1.2.1.18, 1.2.1.27), encoded by JV59_RS05215 or JV59_RS18710.
- 3-Hydroxypropanoyl-CoA ⇌ H2O + Acrylyl-CoA in the cytosol. 3-Hydroxypropionyl-CoA hydro-lyase (EC 4.2.1.116, 4.2.1.17), encoded by JV59_RS15360 and JV59_RS10765.
- L-Aspartate + H+ → CO2 + beta-Alanine in the cytosol. L-aspartate 1-carboxy-lyase (beta-alanine-forming) (EC 4.1.1.11, 4.1.1.15), no gene assigned.
- NADH + 2 H+ + beta-Alanine ⇌ H2O + NAD + 3-Aminopropanal in the cytosol. 3-aminopropanal:NAD+ oxidoreductase (EC 1.2.1.-, 1.2.1.19, 1.2.1.3), encoded by JV59_RS20560 and JV59_RS22035 and JV59_RS23705.
- ATP + beta-Alanine + Pantoate → PPi + AMP + 2 H+ + PAN in the cytosol. (R)-Pantoate:beta-alanine ligase (AMP-forming) (EC 6.3.2.1), encoded by JV59_RS01540.